Xylene degradation - Bradyrhizobium sp. NDS-1
KEGG pathway bran00622
Organism: Bradyrhizobium sp. NDS-1 (Prokaryotes > Bacteria > Alphaproteobacteria > Bradyrhizobium)
Derived from the reference map by orthology, which does not show that the pathway is active here.
Only part of this genome's gene assignments is listed here.
Class: Metabolism > Xenobiotics biodegradation and metabolism

Reactions:
- 4-Methylcatechol => 2-Hydroxy-5-methyl-cis,cis-muconic semialdehyde. 4-Methylcatechol + Oxygen <=> 2-Hydroxy-5-methyl-cis,cis-muconic semialdehyde (R05295, EC 1.13.11.2). Catalysed by catechol 2,3-dioxygenase: RX330_34840.
- 2,3-Dihydroxytoluene => 2-Hydroxy-6-keto-2,4-heptadienoate. 2,3-Dihydroxytoluene + Oxygen <=> 2-Hydroxy-6-keto-2,4-heptadienoate (R04089, EC 1.13.11.2). Catalysed by catechol 2,3-dioxygenase: RX330_34840.
